AGORA2 Streptococcus agalactiae GB00865: Fructose and mannose metabolism
Organism: Streptococcus agalactiae GB00865
16 reactions and 25 genes.

1. ATP:erythritol 4-phosphotransferase
   ATP + Erythritol <=> ADP + D-Erythritol 4-phosphate  (cytosol)
   Genes: SAG0341_RS114675 or glpK [WP_000093527.1]

2. Fructose-2, 6-Bisphosphate 2-Phosphatase, EC 3.1.3.46
   beta-D-fructofuranose 2,6-bisphosphate(4-) + H2O => D-Fructose 6-phosphate + phosphate  (cytosol)
   Genes: SAG0341_RS121710

3. ADP:D-fructose-6-phosphate 1-phosphotransferase
   ADP + D-Fructose 6-phosphate <=> AMP + D-Fructose 1,6-bisphosphate + H+  (cytosol)
   Genes: SAG0341_RS111990 or WP_000065863.1

4. ITP:D-fructose-6-phosphate 1-phosphotransferase
   D-Fructose 6-phosphate + ITP(3-) <=> D-Fructose 1,6-bisphosphate + H+ + IDP(3-)  (cytosol)
   Genes: SAG0341_RS115140

5. D-Fructose-6-phosphate D-erythrose-4-phosphate-lyase, EC 4.1.2.22
   D-Fructose 6-phosphate + phosphate => Acetyl phosphate + D-Erythrose 4-phosphate + H2O  (cytosol)
   Genes: SAG0341_RS115005

6. Mannose-6-Phosphate Isomerase, EC 5.3.1.8
   D-Mannose 6-phosphate <=> D-Fructose 6-phosphate  (cytosol)
   Genes: SAG0341_RS116195 or WP_001294263.1 or SAG0341_RS120185

7. UTP:D-Fructose-6-Phosphate 1-Phosphotransferase
   D-Fructose 6-phosphate + UTP => D-Fructose 1,6-bisphosphate + H+ + UDP  (cytosol)
   Genes: SAG0341_RS115140

8. Fucokinase, EC 2.7.1.52
   ATP + L-fucose => ADP + L-Fucose 1-phosphate + H+  (cytosol)
   Genes: SAG0341_RS121640 or WP_000640752.1

9. Rhamnulose-1-phosphate aldolase, EC 4.1.2.19
   L-Rhamnulose 1-phosphate <=> Dihydroxyacetone phosphate + (S)-lactaldehyde  (cytosol)
   Genes: SAG0341_RS115005

10. D-Fructose 1-Phosphate D-Glyceraldehyde-3-Phosphate-Lyase, EC 4.1.2.13
   D-Fructose 1-phosphate <=> Dihydroxyacetone phosphate + D-Glyceraldehyde  (cytosol)
   Genes: SAG0341_RS111950

11. Triokinase, EC 2.7.1.28
   ATP + D-Glyceraldehyde => ADP + Glyceraldehyde 3-phosphate + H+  (cytosol)
   Genes: SAG0341_RS0111705 or SAG0341_RS112875 or SAG0341_RS119115 or WP_000869908.1 or SAG0341_RS115715

12. salicylaldehyde:NAD+ oxidoreductase
   H2O + NAD+ + Salicylaldehyde <=> 2 H+ + NADH + Salicylic acid, o-Hydroxybenzoic acid  (cytosol)
   Genes: WP_000542446.1 or SAG0341_RS119025

13. xylose isomerase, EC 5.3.1.5
   D-glucose <=> D-Fructose  (cytosol)
   Genes: SAG0341_RS118365 or QOR44_RS02235 [WP_000148892.1]

14. Hexokinase (D-Fructose:ATP), EC 2.7.1.1, 2.7.1.4
   ATP + D-Fructose => ADP + D-Fructose 6-phosphate + H+  (cytosol)
   Genes: SAG0341_RS120190 or WP_000164273.1

15. Ketohexokinase, EC 2.7.1.3
   ATP + D-Fructose => ADP + D-Fructose 1-phosphate + H+  (cytosol)
   Genes: SAG0341_RS116955

16. UTP:D-Tagatose 6-phosphate 1-phosphotransferase
   D-Tagatose 6-phosphate + UTP <=> H+ + D-Tagatose 1,6-biphosphate + UDP  (cytosol)
   Genes: SAG0341_RS115140